Metabolic pathways - Polypterus senegalus (gray bichir) (part 7 of 13)
KEGG pathway psex01100
Organism: Polypterus senegalus (gray bichir) (Eukaryotes > Animals > Fishes > other Actinopterygii)
Projected from a reference pathway through KEGG orthologs, so not all of it need apply to this organism.

Further reactions:
  L-Threonine <=> 2-Oxobutanoate. L-Threonine <=> 2-Oxobutanoate + Ammonia (R00996, EC 4.3.1.19). Catalysed by threonine dehydratase: 120538602; L-serine/L-threonine ammonia-lyase: 120541038, sdsl.
  L-Cystathionine <=> L-Cysteine. L-Cystathionine + H2O <=> L-Cysteine + Ammonia + 2-Oxobutanoate (R01001, EC 4.4.1.1). Catalysed by cystathionine gamma-lyase: cth (120538354).
  L-Tyrosine <=> Tyramine. L-Tyrosine <=> Tyramine + CO2 (R00736, EC 4.1.1.28). Catalysed by aromatic-L-amino-acid/L-tryptophan decarboxylase: ddc.
  Ammonia <=> L-Glutamine. ATP + L-Glutamate + Ammonia <=> ADP + Orthophosphate + L-Glutamine (R00253, EC 6.3.1.2). Catalysed by glutamine synthetase: 120519942, 120522312, 120542967, 120542978, 120543070.
  (2R)-3-Sulfolactate <=> 3-Sulfopyruvate. (2R)-3-Sulfolactate + NAD+ <=> 3-Sulfopyruvate + NADH + H+ (R07136, EC 1.1.1.37). Catalysed by malate dehydrogenase: mdh1ab; malate dehydrogenase: mdh2.
  L-Aspartate <=> beta-Alanine. L-Aspartate <=> beta-Alanine + CO2 (R00489, EC 4.1.1.11, 4.1.1.15). Catalysed by glutamate decarboxylase: gad3, gad2, gad1b; sulfinoalanine decarboxylase / aspartate 1-decarboxylase: 120515838, csad (120524905).
  Acetoacetate <=> (R)-3-Hydroxybutanoate. (R)-3-Hydroxybutanoate + NAD+ <=> Acetoacetate + NADH + H+ (R01361, EC 1.1.1.30). Catalysed by 3-hydroxybutyrate dehydrogenase: bdh1 (120533776).
  Spermine <=> 3-Aminopropanal. Spermine + Oxygen + H2O <=> Spermidine + 3-Aminopropanal + Hydrogen peroxide (R09076, EC 1.5.3.16). Catalysed by spermine oxidase: smox (120527890).
  3-Aminopropanal <=> beta-Alanine. 3-Aminopropanal + NAD+ + H2O <=> beta-Alanine + NADH + H+ (R00904, EC 1.2.1.3, 1.2.1.5). Catalysed by aldehyde dehydrogenase (NAD+): 120531570, 120531571, 120540983, aldh16a1; aldehyde dehydrogenase (NAD(P)+): aldh3b4 (120540766); aldehyde dehydrogenase family 9 member A1: aldh9a1a.1; aldehyde dehydrogenase family 7 member A1: aldh7a1.
  dTDP-glucose <=> dTDP-4-oxo-6-deoxy-D-glucose. dTDP-glucose <=> dTDP-4-oxo-6-deoxy-D-glucose + H2O (R06513, EC 4.2.1.46). Catalysed by dTDP-glucose 4,6-dehydratase: 120523791.
  N-Acetyl-alpha-D-galactosamine 1-phosphate <=> UDP-N-acetyl-D-galactosamine. UTP + N-Acetyl-alpha-D-galactosamine 1-phosphate <=> Diphosphate + UDP-N-acetyl-D-galactosamine (R10183, EC 2.7.7.83). Catalysed by UDP-N-acetylglucosamine/UDP-N-acetylgalactosamine diphosphorylase: uap1, uap1l1.
  11-Deoxycorticosterone <=> Corticosterone. 11-Deoxycorticosterone + 2 Reduced ferredoxin + Oxygen + 2 H+ <=> Corticosterone + 2 Oxidized ferredoxin + H2O (R03851, EC 1.14.15.4). Catalysed by steroid 11beta-monooxygenase: 120518870.
  Glycerone <=> Glycerone phosphate. ATP + Glycerone <=> ADP + Glycerone phosphate (R01011, EC 2.7.1.29). Catalysed by triose/dihydroxyacetone kinase / FAD-AMP lyase (cyclizing): tkfc (120530704).
  (S)-Malate <=> Pyruvate + CO2. (S)-Malate + NADP+ <=> Pyruvate + CO2 + NADPH + H+ (R00216, EC 1.1.1.40). Catalysed by malate dehydrogenase (oxaloacetate-decarboxylating)(NADP+): 120523357, me1 (120525355).
  Sulfate <=> Adenylyl sulfate. ATP + Sulfate <=> Diphosphate + Adenylyl sulfate (R00529, EC 2.7.7.4). Catalysed by 3'-phosphoadenosine 5'-phosphosulfate synthase: papss1 (120532816).
  Adenylyl sulfate <=> 3'-Phosphoadenylyl sulfate. ATP + Adenylyl sulfate <=> ADP + 3'-Phosphoadenylyl sulfate (R00509, EC 2.7.1.25). Catalysed by 3'-phosphoadenosine 5'-phosphosulfate synthase: papss1.
  2,5-Dioxopentanoate <=> 2-Oxoglutarate. 2,5-Dioxopentanoate + NADP+ + H2O <=> 2-Oxoglutarate + NADPH + H+ (R00264, EC 1.2.1.3). Catalysed by aldehyde dehydrogenase (NAD+): 120531570, 120531571, 120540983, aldh16a1.
  Phenylpyruvate <=> L-Phenylalanine. L-Phenylalanine + 2-Oxoglutarate <=> Phenylpyruvate + L-Glutamate (R00694, EC 2.6.1.1, 2.6.1.5). Catalysed by tyrosine aminotransferase: tat; aspartate aminotransferase, cytoplasmic: 120539755, got1; aspartate aminotransferase, mitochondrial: got2a.
  alpha-D-Glucose 6-phosphate <=> D-Glucose 1-phosphate. D-Glucose 1-phosphate <=> alpha-D-Glucose 6-phosphate (R00959, EC 5.4.2.2). Catalysed by phosphoglucomutase: pgm1; phosphoglucomutase / phosphopentomutase: pgm2 (120527644).
  L-Glutamate 5-semialdehyde <=> L-Glutamate. L-Glutamate 5-semialdehyde + NADP+ + H2O <=> L-Glutamate + NADPH + H+ (R13148, EC 1.2.1.88). Catalysed by 1-pyrroline-5-carboxylate dehydrogenase: aldh4a1 (120531090).
  3-Deoxy-D-glycero-D-galacto-non-2-ulopyranosonate <=> CMP-3-deoxy-D-glycero-D-galacto-non-2-ulopyranosonate. CTP + 3-Deoxy-D-glycero-D-galacto-non-2-ulopyranosonate <=> Diphosphate + CMP-3-deoxy-D-glycero-D-galacto-non-2-ulopyranosonate (R11441, EC 2.7.7.92). Catalysed by N-acylneuraminate/3-deoxy-D-glycero-D-galacto-nononate cytidylyltransferase: cmasa.
  UDP-glucuronate <=> UDP-D-xylose. UDP-glucuronate <=> UDP-D-xylose + CO2 (R01384, EC 4.1.1.35). Catalysed by UDP-glucuronate decarboxylase: uxs1 (120522985).
  N-Acetyl-D-glucosamine <=> N-Acetyl-D-glucosamine 6-phosphate. ATP + N-Acetyl-D-glucosamine <=> ADP + N-Acetyl-D-glucosamine 6-phosphate (R01201, EC 2.7.1.59). Catalysed by N-acetylglucosamine kinase: nagk (120527955).
  L-Ornithine <=> Putrescine. L-Ornithine <=> Putrescine + CO2 (R00670, EC 4.1.1.17). Catalysed by ornithine decarboxylase: odc1 (120526047).
  Betaine aldehyde <=> Betaine. Betaine aldehyde + NAD+ + H2O <=> Betaine + NADH + 2 H+ (R02565, EC 1.2.1.8). Catalysed by aldehyde dehydrogenase family 7 member A1: aldh7a1.
  Betaine aldehyde <=> Betaine. Betaine aldehyde + NADP+ + H2O <=> Betaine + NADPH + 2 H+ (R02566, EC 1.2.1.8). Catalysed by aldehyde dehydrogenase family 7 member A1: aldh7a1.
  Lc3Cer <=> Paragloboside. UDP-D-galactose + Lc3Cer <=> UDP + Paragloboside (R05977, EC 2.4.1.275, 2.4.1.-). Catalysed by beta-1,4-galactosyltransferase 1: b4galt1l, 120532267; beta-1,4-galactosyltransferase 2: b4galt2; beta-1,4-galactosyltransferase 3: 120523101, si:dkey-199f5.8, b4galt3; beta-1,4-galactosyltransferase 4: b4galt4 (120523099).
  L-Fucose <=> L-Fucose 1-phosphate. ATP + L-Fucose <=> ADP + L-Fucose 1-phosphate (R03161, EC 2.7.1.52). Catalysed by fucokinase: 120535185.
  Hexadecanoic acid <=> Palmitoyl-CoA. ATP + Hexadecanoic acid + CoA <=> AMP + Palmitoyl-CoA + Diphosphate (R01280, EC 6.2.1.3). Catalysed by long-chain-fatty-acid---CoA ligase: acsl1a (120527517), acsl3a (120531022), 120537125, 120537126, acsl2 (120538747), acsl6 (120542722), acsl5 (120543405); long-chain-fatty-acid---CoA ligase: 120532982, acsbg2 (120537585), acsbg1 (120541755).
  Ubiquinone + NADH + H+ => Ubiquinol + NAD+. Ubiquinone + NADH + H+ + 4 H+ <=> Ubiquinol + NAD+ + 4 H+ (R11945, EC 7.1.1.2). Catalysed by NADH dehydrogenase (ubiquinone) Fe-S protein 1: ndufs1 (120531958); NADH dehydrogenase (ubiquinone) Fe-S protein 3: ndufs3 (120530113); NADH dehydrogenase (ubiquinone) Fe-S protein 7: ndufs7 (120537882); NADH dehydrogenase (ubiquinone) Fe-S protein 8: 120538106; NADH dehydrogenase (ubiquinone) flavoprotein 1: ndufv1 (120538272); NADH dehydrogenase (ubiquinone) flavoprotein 2: ndufv2 (120530351).
  Ubiquinone + Succinate <=> Ubiquinol + Fumarate (R13223, EC 1.3.5.1). Catalysed by succinate dehydrogenase (ubiquinone) flavoprotein subunit: sdha; succinate dehydrogenase (ubiquinone) iron-sulfur subunit: sdhb.
  D-Ribose 5-phosphate <=> 5-Phospho-alpha-D-ribose 1-diphosphate. ATP + D-Ribose 5-phosphate <=> AMP + 5-Phospho-alpha-D-ribose 1-diphosphate (R01049, EC 2.7.6.1). Catalysed by ribose-phosphate pyrophosphokinase: 120522879, 120537152, 120537154, 120537157.
  (Glc)3 (GlcNAc)2 (Man)9 (PP-Dol)1 + Protein asparagine <=> Dolichyl diphosphate + (Glc)3 (GlcNAc)2 (Man)9 (Asn)1. Protein asparagine + G00008 <=> Dolichyl diphosphate + G00009 (R05976, EC 2.4.99.18). Catalysed by dolichyl-diphosphooligosaccharide---protein glycosyltransferase: stt3b (120515843), stt3a (120535909); dolichyl-diphosphooligosaccharide---protein glycosyltransferase subunit 2 (ribophorin II): rpn2 (120538388); dolichyl-diphosphooligosaccharide---protein glycosyltransferase subunit DAD1/OST2: dad1 (120524626); dolichyl-diphosphooligosaccharide---protein glycosyltransferase subunit DDOST/WBP1: ddost (120530832).
  ADP + Orthophosphate <=> ATP + H2O. ATP + H2O <=> ADP + Orthophosphate (R00086, EC 3.6.1.15, 3.6.1.5, 3.6.1.-). Catalysed by adenosinetriphosphatase: 120542164; apyrase: entpd3 (120516044), 120519578, 120542106, entpd1 (120543195); nucleoside-triphosphatase: ntpcr (120516744).
  Malonyl-[acyl-carrier protein] + Hexadecanoyl-[acp] <=> 3-Oxostearoyl-[acp]. Hexadecanoyl-[acp] + Malonyl-[acyl-carrier protein] <=> 3-Oxostearoyl-[acp] + Acyl-carrier protein + CO2 (R07762, EC 2.3.1.179, 2.3.1.199). Catalysed by 3-oxoacyl-[acyl-carrier-protein] synthase II: oxsm; elongation of very long chain fatty acids protein 6: elovl6 (120533100), elovl6l (120538974).
  Octanoyl-[acp] <=> Octanoic acid. Octanoyl-[acp] + H2O <=> Acyl-carrier protein + Octanoic acid (R08157, EC 3.1.2.21). Catalysed by medium-chain acyl-[acyl-carrier-protein] hydrolase: olah.
  Decanoyl-[acp] <=> Decanoic acid. Decanoyl-[acp] + H2O <=> Acyl-carrier protein + Decanoic acid (R08158, EC 3.1.2.21). Catalysed by medium-chain acyl-[acyl-carrier-protein] hydrolase: olah.
  Tetradecanoyl-[acp] <=> Tetradecanoic acid. Tetradecanoyl-[acp] + H2O <=> Acyl-carrier protein + Tetradecanoic acid (R08159, EC 3.1.2.14). Catalysed by fatty acid synthase, animal type: fasn.
  Hexadecanoyl-[acp] <=> Hexadecanoic acid. Hexadecanoyl-[acp] + H2O <=> Acyl-carrier protein + Hexadecanoic acid (R01706, EC 2.3.1.85). Catalysed by fatty acid synthase, animal type: fasn.
  Hexadecanoic acid <=> Palmitoyl-CoA. Palmitoyl-CoA + H2O <=> CoA + Hexadecanoic acid (R01274, EC 3.1.2.2, 3.1.2.22). Catalysed by acyl-coenzyme A thioesterase 1/2/4: 120518536, 120518619, 120518652; palmitoyl-protein thioesterase: ppt1 (120517811), 120539052; acyl-coenzyme A thioesterase 7: acot7 (120531078).
  Palmitoyl-CoA + Retinol <=> CoA + Retinyl palmitate (R02367, EC 2.3.1.76). Catalysed by diacylglycerol O-acyltransferase 1: dgat1a.
  Links Retinyl palmitate and Hexadecanoic acid + Retinol. Retinyl palmitate + H2O <=> Retinol + Hexadecanoic acid (R02368, EC 3.1.1.-). Catalysed by patatin-like phospholipase domain-containing protein 4: pnpla4 (120522857).
  Retinol <=> Retinal. Retinol + NAD+ <=> Retinal + NADH + H+ (R02124, EC 1.1.1.1, 1.1.1.105). Catalysed by S-(hydroxymethyl)glutathione dehydrogenase / alcohol dehydrogenase: 120533118, 120533120, 120533121, 120533122; all-trans-retinol dehydrogenase (NAD+): sdr16c5b (120530234); dehydrogenase/reductase SDR family member 7C: dhrs7cb (120517853).
  Retinal <=> beta-Carotene. beta-Carotene + Oxygen <=> 2 Retinal (R00032, EC 1.13.11.63). Catalysed by beta-carotene 15,15'-dioxygenase: bco1l (120535467), 120535468.
  Retinal <=> Retinoate. Retinal + NAD+ + H2O <=> Retinoate + NADH + H+ (R02123, EC 1.2.1.36). Catalysed by retinal dehydrogenase: 120528710, aldh1a2 (120539906), aldh1a3 (120541244).
  Retinoate <=> all-trans-4-Hydroxyretinoic acid. Retinoate + [Reduced NADPH---hemoprotein reductase] + Oxygen <=> all-trans-4-Hydroxyretinoic acid + [Oxidized NADPH---hemoprotein reductase] + H2O (R08392, EC 1.14.14.-). Catalysed by cytochrome P450 family 26 subfamily A: cyp26a1 (120540356); cytochrome P450 family 26 subfamily B: cyp26b1 (120527942); cytochrome P450 family 26 subfamily C: cyp26c1 (120540346).
  Retinal <=> Retinoate. Retinal + Oxygen + H2O <=> Retinoate + Hydrogen peroxide (R02125, EC 1.2.3.1). Catalysed by aldehyde oxidase: 120531432.
  Links Retinol and Retinyl ester. Acyl-CoA + Retinol <=> CoA + Retinyl ester (R02366, EC 2.3.1.76). Catalysed by diacylglycerol O-acyltransferase 1: dgat1a.
  Links Retinyl ester and 11-cis-Retinol. Retinyl ester + H2O <=> 11-cis-Retinol + Fatty acid (R08388, EC 3.1.1.64). Catalysed by retinoid isomerohydrolase / lutein isomerase: 120538348.
  11-cis-Retinol <=> 11-cis-Retinyl palmitate. Palmitoyl-CoA + 11-cis-Retinol <=> CoA + 11-cis-Retinyl palmitate (R08381, EC 2.3.1.76). Catalysed by diacylglycerol O-acyltransferase 1: dgat1a.
  11-cis-Retinol <=> 11-cis-Retinyl palmitate. Palmitoylphosphatidylcholine + 11-cis-Retinol <=> 11-cis-Retinyl palmitate + 2-Acyl-sn-glycero-3-phosphocholine (R08389, EC 2.3.1.135). Catalysed by phosphatidylcholine-retinol O-acyltransferase: 120527159.
  Retinol <=> Retinal. Retinol + NADP+ <=> Retinal + NADPH + H+ (R08379, EC 1.1.1.300, 1.1.1.-). Catalysed by short-chain dehydrogenase/reductase 3: dhrs3b (120530803); dehydrogenase/reductase SDR family member 4: 120525617; retinol dehydrogenase 8: 120539959; retinol dehydrogenase 10: rdh10a (120530189); retinol dehydrogenase 12: rdh12 (120518834), zgc:112332 (120529480), si:dkey-73n8.3 (120529483); retinol dehydrogenase 13: 120516983.
  Links Retinol and Retinyl ester. Phosphatidylcholine + Retinol <=> 2-Acyl-sn-glycero-3-phosphocholine + Retinyl ester (R08387, EC 2.3.1.135). Catalysed by phosphatidylcholine-retinol O-acyltransferase: 120527159.
  CoA <=> Acyl-carrier protein. CoA + Apo-[acyl-carrier protein] <=> Adenosine 3',5'-bisphosphate + Acyl-carrier protein (R01625, EC 2.7.8.-). Catalysed by 4'-phosphopantetheinyl transferase: aasdhppt (120523162).
  Pantetheine 4'-phosphate <=> Dephospho-CoA. Dephospho-CoA + H2O <=> Pantetheine 4'-phosphate + AMP (R03036, EC 3.6.1.9). Catalysed by ectonucleotide pyrophosphatase/phosphodiesterase family member 1/3: 120515508, 120516230.
  Acetyl-CoA <=> Malonyl-CoA. Malonyl-CoA <=> Acetyl-CoA + CO2 (R00233, EC 4.1.1.9). Catalysed by malonyl-CoA decarboxylase: 120517137, mlycd (120535567).
  Malonyl-CoA <=> Very-long-chain 3-oxoacyl-CoA. Very-long-chain acyl-CoA + Malonyl-CoA <=> Very-long-chain 3-oxoacyl-CoA + CO2 + CoA (R10825, EC 2.3.1.199). Catalysed by elongation of very long chain fatty acids protein 6: elovl6, elovl6l; elongation of very long chain fatty acids protein 2: elovl2 (120529831); elongation of very long chain fatty acids protein 5: elovl5 (120516530); elongation of very long chain fatty acids protein 4: elovl8b (120515001), elovl4a (120525488); elongation of very long chain fatty acids protein 7: elovl7a (120532590).
  Acetoacetyl-CoA <=> Acetoacetate. Succinyl-CoA + Acetoacetate <=> Succinate + Acetoacetyl-CoA (R00410, EC 2.8.3.5). Catalysed by 3-oxoacid CoA-transferase: oxct1a (120532545).
  Acetoacetyl-CoA <=> Acetoacetate. ATP + Acetoacetate + CoA <=> AMP + Diphosphate + Acetoacetyl-CoA (R01357, EC 6.2.1.16). Catalysed by acetoacetyl-CoA synthetase: aacs (120540643).
  Cholesterol <=> Cholesterol sulfate. Cholesterol + Sulfate <=> Cholesterol sulfate + H2O (R08941, EC 3.1.6.2). Catalysed by steryl-sulfatase: sts (120522858).
  Cholesterol <=> Cholesterol sulfate. Cholesterol + 3'-Phosphoadenylyl sulfate <=> Cholesterol sulfate + Adenosine 3',5'-bisphosphate (R08977, EC 2.8.2.2). Catalysed by alcohol sulfotransferase: 120517859.
  Cholesterol <=> 7-Dehydrocholesterol. Cholesterol + Oxygen + NADH + H+ <=> 7-Dehydrocholesterol + NAD+ + 2 H2O (R11007, EC 1.14.19.21). Catalysed by cholesterol 7-desaturase: zgc:92275 (120542954).
  Cholesterol <=> 7-Dehydrocholesterol. Cholesterol + Oxygen + NADPH + H+ <=> 7-Dehydrocholesterol + NADP+ + 2 H2O (R11008, EC 1.14.19.21). Catalysed by cholesterol 7-desaturase: zgc:92275.
  Episterol <=> 5,7,24(28)-Ergostatrienol. Episterol + 2 Ferrocytochrome b5 + Oxygen + 2 H+ <=> 5,7,24(28)-Ergostatrienol + 2 Ferricytochrome b5 + 2 H2O (R07505). Catalysed by Delta7-sterol 5-desaturase: sc5d.
  24-Methylenecholesterol <=> 24-epi-Campesterol. 24-Methylenecholesterol + NADPH + H+ <=> 24-epi-Campesterol + NADP+ (R11096, EC 1.3.1.-). Catalysed by Delta24-sterol reductase: dhcr24.
  beta-Alanine <=> beta-Alanyl-L-lysine. ATP + L-Lysine + beta-Alanine <=> ADP + Orthophosphate + beta-Alanyl-L-lysine (R00910, EC 6.3.2.11). Catalysed by carnosine synthase: 120538030.
  beta-Alanine <=> Carnosine. ATP + L-Histidine + beta-Alanine <=> ADP + Orthophosphate + Carnosine (R01164, EC 6.3.2.11). Catalysed by carnosine synthase: 120538030.
  Carnosine <=> beta-Alanyl-N(pi)-methyl-L-histidine. S-Adenosyl-L-methionine + Carnosine <=> S-Adenosyl-L-homocysteine + beta-Alanyl-N(pi)-methyl-L-histidine (R02144, EC 2.1.1.22). Catalysed by carnosine N-methyltransferase: carnmt1 (120527368).
  beta-Alanine <=> Carnosine. Carnosine + H2O <=> beta-Alanine + L-Histidine (R01166, EC 3.4.13.18, 3.4.13.20). Catalysed by beta-Ala-His dipeptidase: 120515857; cytosolic nonspecific dipeptidase: 120515471.
  beta-Alanine + N(pi)-Methyl-L-histidine <=> beta-Alanyl-N(pi)-methyl-L-histidine. ATP + N(pi)-Methyl-L-histidine + beta-Alanine <=> ADP + Orthophosphate + beta-Alanyl-N(pi)-methyl-L-histidine (R03286, EC 6.3.2.11). Catalysed by carnosine synthase: 120538030.
  beta-Alanine + N(pi)-Methyl-L-histidine <=> beta-Alanyl-N(pi)-methyl-L-histidine. beta-Alanyl-N(pi)-methyl-L-histidine + H2O <=> beta-Alanine + N(pi)-Methyl-L-histidine (R03288, EC 3.4.13.20). Catalysed by beta-Ala-His dipeptidase: 120515857.
  3-Oxopropanoate <=> beta-Alanine. beta-Alanine + 2-Oxoglutarate <=> 3-Oxopropanoate + L-Glutamate (R00908, EC 2.6.1.19). Catalysed by 4-aminobutyrate aminotransferase / (S)-3-amino-2-methylpropionate transaminase: abat.
  Propanoyl-CoA <=> (S)-Methylmalonyl-CoA. (S)-Methylmalonyl-CoA <=> Propanoyl-CoA + CO2 (R00923, EC 4.1.1.-). Catalysed by ethylmalonyl-CoA/methylmalonyl-CoA decarboxylase: echdc1 (120525485).
  Methylmalonate <=> (R)-Methylmalonyl-CoA. Methylmalonate + CoA + ATP <=> (R)-Methylmalonyl-CoA + AMP + Diphosphate (R03383, EC 6.2.1.-). Catalysed by malonyl-CoA/methylmalonyl-CoA synthetase: acsf3 (120535435).
  Propanoyl-CoA <=> 2-Methylacetoacetyl-CoA. Propanoyl-CoA + Acetyl-CoA <=> CoA + 2-Methylacetoacetyl-CoA (R00927, EC 2.3.1.16). Catalysed by acetyl-CoA acyltransferase 2: acaa2; acetyl-CoA acyltransferase: 120516961, hadhb.
  Propanoyl-CoA <=> Enzyme N6-(S-propyldihydrolipoyl)lysine. Propanoyl-CoA + Enzyme N6-(dihydrolipoyl)lysine <=> CoA + Enzyme N6-(S-propyldihydrolipoyl)lysine (R10998, EC 2.3.1.168). Catalysed by 2-oxoisovalerate dehydrogenase E2 component (dihydrolipoyl transacylase): dbt.
  2,5-Dichloro-4-oxohex-2-enedioate <=> 2,5-Dichloro-carboxymethylenebut-2-en-4-olide. 2,5-Dichloro-carboxymethylenebut-2-en-4-olide + H2O <=> 2,5-Dichloro-4-oxohex-2-enedioate (R06835, EC 3.1.1.45). Catalysed by carboxymethylenebutenolidase: cmbl (120530161).
  L-Glutamate <=> L-Glutamine. L-Glutamine + H2O <=> L-Glutamate + Ammonia (R00256, EC 3.5.1.2, 6.3.5.5). Catalysed by glutaminase: gls2b (120525176), glsb (120531964), glsl (120541298); carbamoyl-phosphate synthase / aspartate carbamoyltransferase / dihydroorotase: cad.
  2-Oxoglutaramate <=> 2-Oxoglutarate. 2-Oxoglutaramate + H2O <=> 2-Oxoglutarate + Ammonia (R00269, EC 3.5.1.3). Catalysed by omega-amidase: nit2 (120523585), 120523586.
  L-Glutamate <=> (S)-1-Pyrroline-5-carboxylate. (S)-1-Pyrroline-5-carboxylate + NAD+ + 2 H2O <=> L-Glutamate + NADH + H+ (R00707, EC 1.2.1.88). Catalysed by 1-pyrroline-5-carboxylate dehydrogenase: aldh4a1.
  2-Oxoglutarate <=> L-Glutamate. L-Glutamate + NAD+ + H2O <=> 2-Oxoglutarate + Ammonia + NADH + H+ (R00243, EC 1.4.1.3). Catalysed by glutamate dehydrogenase (NAD(P)+): 120538916.
  Glycine + 2-Oxoglutarate <=> Glyoxylate + L-Glutamate. Glycine + H2O + Oxygen <=> Glyoxylate + Ammonia + Hydrogen peroxide (R00366, EC 1.4.3.3). Catalysed by D-amino-acid oxidase: 120540772.
  Glyoxylate <=> Glycolate. Glycolate + NADP+ <=> Glyoxylate + NADPH + H+ (R00465, EC 1.1.1.79). Catalysed by glyoxylate/hydroxypyruvate reductase: 120532368, 120532369.
  Glyoxylate <=> (4R)-4-Hydroxy-2-oxoglutarate. (4R)-4-Hydroxy-2-oxoglutarate <=> Pyruvate + Glyoxylate (R00471, EC 4.1.3.16). Catalysed by 4-hydroxy-2-oxoglutarate aldolase: hoga1 (120542430).
  (4R)-4-Hydroxy-2-oxoglutarate <=> L-erythro-4-Hydroxyglutamate. L-erythro-4-Hydroxyglutamate + 2-Oxoglutarate <=> (4R)-4-Hydroxy-2-oxoglutarate + L-Glutamate (R05052, EC 2.6.1.1). Catalysed by aspartate aminotransferase, cytoplasmic: 120539755, got1; aspartate aminotransferase, mitochondrial: got2a.
  L-erythro-4-Hydroxyglutamate <=> L-1-Pyrroline-3-hydroxy-5-carboxylate. L-1-Pyrroline-3-hydroxy-5-carboxylate + NAD+ + 2 H2O <=> L-erythro-4-Hydroxyglutamate + NADH + H+ (R04444, EC 1.2.1.88). Catalysed by 1-pyrroline-5-carboxylate dehydrogenase: aldh4a1.
  L-erythro-4-Hydroxyglutamate <=> L-1-Pyrroline-3-hydroxy-5-carboxylate. L-1-Pyrroline-3-hydroxy-5-carboxylate + NADP+ + 2 H2O <=> L-erythro-4-Hydroxyglutamate + NADPH + H+ (R04445, EC 1.2.1.88). Catalysed by 1-pyrroline-5-carboxylate dehydrogenase: aldh4a1.
  L-erythro-4-Hydroxyglutamate <=> L-4-Hydroxyglutamate semialdehyde. L-erythro-4-Hydroxyglutamate + NADH + H+ <=> L-4-Hydroxyglutamate semialdehyde + NAD+ + H2O (R05051, EC 1.2.1.88). Catalysed by 1-pyrroline-5-carboxylate dehydrogenase: aldh4a1.
  L-Serine + Glyoxylate <=> Glycine + Hydroxypyruvate. L-Serine + Pyruvate <=> Hydroxypyruvate + L-Alanine (R00585, EC 2.6.1.51). Catalysed by alanine-glyoxylate transaminase / serine-glyoxylate transaminase / serine-pyruvate transaminase: 120534846.
  Pyridoxine <=> Pyridoxine phosphate. ATP + Pyridoxine <=> ADP + Pyridoxine phosphate (R01909, EC 2.7.1.35). Catalysed by pyridoxine kinase: pdxka (120523074).
  Pyridoxine <=> Pyridoxine phosphate. Pyridoxine + Orthophosphate <=> Pyridoxine phosphate + H2O (R01911, EC 3.1.3.74). Catalysed by pyridoxal phosphatase: 120532549; pyridoxal phosphate phosphatase PHOSPHO2: phospho2 (120531820).
  Hydroxypyruvate <=> 2-Hydroxy-3-oxopropanoate (R01394, EC 5.3.1.22). Catalysed by hydroxypyruvate isomerase: hyi (120514963).
  Glycine <=> L-2-Amino-3-oxobutanoic acid. Acetyl-CoA + Glycine <=> CoA + L-2-Amino-3-oxobutanoic acid (R00371, EC 2.3.1.29). Catalysed by glycine C-acetyltransferase: gcat (120537477).
  Glycine <=> L-Threonine. L-Threonine <=> Glycine + Acetaldehyde (R00751, EC 4.1.2.48). Catalysed by threonine aldolase: tha1 (120517706).
  L-Threonine <=> L-2-Amino-3-oxobutanoic acid. L-Threonine + NAD+ <=> L-2-Amino-3-oxobutanoic acid + NADH + H+ (R01465, EC 1.1.1.103). Catalysed by threonine 3-dehydrogenase: tdh (120526322).
  L-Aspartate <=> N-Acetyl-L-aspartate. Acetyl-CoA + L-Aspartate <=> CoA + N-Acetyl-L-aspartate (R00487, EC 2.3.1.17). Catalysed by aspartate N-acetyltransferase: aspnat (120527843).
  L-Aspartate <=> N-Acetyl-L-aspartate. N-Acetyl-L-aspartate + H2O <=> Acetate + L-Aspartate (R00488, EC 3.5.1.15). Catalysed by aspartoacylase: aspa (120531540).
  D-Aspartate <=> Oxaloacetate. D-Aspartate + H2O + Oxygen <=> Oxaloacetate + Ammonia + Hydrogen peroxide (R00359, EC 1.4.3.1). Catalysed by D-aspartate oxidase: ddo (120525544).
  Acetate <=> Acetyl-CoA. Acetyl-CoA + H2O <=> CoA + Acetate (R00227, EC 3.1.2.1). Catalysed by acetyl-CoA hydrolase: 120532848.
  Acetate <=> Acetyl adenylate. ATP + Acetate <=> Diphosphate + Acetyl adenylate (R00316, EC 6.2.1.1). Catalysed by acetyl-CoA synthetase: acss2, 120516326, 120518392, acss2l.
  Acetyl adenylate <=> Acetyl-CoA. Acetyl adenylate + CoA <=> AMP + Acetyl-CoA (R00236, EC 6.2.1.1). Catalysed by acetyl-CoA synthetase: acss2, 120516326, 120518392, acss2l.
  Acetaldehyde <=> Acetate. Acetaldehyde + NAD+ + H2O <=> Acetate + NADH + H+ (R00710, EC 1.2.1.3). Catalysed by aldehyde dehydrogenase (NAD+): 120531570, 120531571, 120540983, aldh16a1; aldehyde dehydrogenase family 9 member A1: aldh9a1a.1; aldehyde dehydrogenase family 7 member A1: aldh7a1.
  Acetaldehyde <=> Acetate. Acetaldehyde + NADP+ + H2O <=> Acetate + NADPH + H+ (R00711, EC 1.2.1.5). Catalysed by aldehyde dehydrogenase (NAD(P)+): aldh3b4.
  Pyruvate <=> (R)-Lactate. (R)-Lactate + 2 Ferricytochrome c <=> Pyruvate + 2 Ferrocytochrome c + 2 H+ (R00197, EC 1.1.2.4). Catalysed by D-lactate dehydrogenase (cytochrome): ldhd (120535770).
  Acetyl phosphate <=> Acetate. Acetyl phosphate + H2O <=> Acetate + Orthophosphate (R00317, EC 3.6.1.7). Catalysed by acylphosphatase: 120539197.
  Pyruvate <=> Acetyl-CoA. Pyruvate + CoA + NAD+ <=> Acetyl-CoA + CO2 + NADH + H+ (R00209, EC 1.2.1.104). Catalysed by pyruvate dehydrogenase E1 component subunit alpha: 120523868; pyruvate dehydrogenase E1 component subunit beta: pdhb (120541332); dihydrolipoyl dehydrogenase: dldh; pyruvate dehydrogenase E2 component (dihydrolipoyllysine-residue acetyltransferase): dlat (120535806).
  Pyruvate <=> (S)-Lactate. (S)-Lactate + NAD+ <=> Pyruvate + NADH + H+ (R00703, EC 1.1.1.27). Catalysed by L-lactate dehydrogenase: ldha (120515398), 120526343, ldhba (120539545).
  Pyruvate <=> L-Cysteine. L-Cysteine + H2O <=> Hydrogen sulfide + Pyruvate + Ammonia (R00782, EC 4.4.1.1, 4.4.1.13). Catalysed by kynurenine---oxoglutarate transaminase / cysteine-S-conjugate beta-lyase / glutamine---phenylpyruvate transaminase: 120535042; cystathionine gamma-lyase: cth.
  L-Cystine <=> Thiocysteine. L-Cystine + H2O <=> Pyruvate + Ammonia + Thiocysteine (R02408, EC 4.4.1.1, 4.4.1.13). Catalysed by kynurenine---oxoglutarate transaminase / cysteine-S-conjugate beta-lyase / glutamine---phenylpyruvate transaminase: 120535042; cystathionine gamma-lyase: cth.
  L-Cysteate <=> 3-Sulfopyruvate. L-Cysteate + 2-Oxoglutarate <=> 3-Sulfopyruvate + L-Glutamate (R02433, EC 2.6.1.1). Catalysed by aspartate aminotransferase, cytoplasmic: 120539755, got1; aspartate aminotransferase, mitochondrial: got2a.
  Pyruvate <=> Mercaptopyruvate. Mercaptopyruvate + Thioredoxin <=> Hydrogen sulfide + Pyruvate + Thioredoxin disulfide (R03105, EC 2.8.1.2). Catalysed by thiosulfate/3-mercaptopyruvate sulfurtransferase: mpst (120536956).
  Mercaptopyruvate <=> L-Cysteine. L-Cysteine + 2-Oxoglutarate <=> Mercaptopyruvate + L-Glutamate (R00895, EC 2.6.1.3). Catalysed by cysteine transaminase: cisd1 (120540669), 120542704.
  3-Sulfinylpyruvate <=> 3-Sulfino-L-alanine. 3-Sulfino-L-alanine + 2-Oxoglutarate <=> 3-Sulfinylpyruvate + L-Glutamate (R02619, EC 2.6.1.1). Catalysed by aspartate aminotransferase, cytoplasmic: 120539755, got1; aspartate aminotransferase, mitochondrial: got2a.
  3-Sulfino-L-alanine <=> L-Cysteine. L-Cysteine + Oxygen <=> 3-Sulfino-L-alanine (R00893, EC 1.13.11.20). Catalysed by cysteine dioxygenase: cdo1 (120532685).
  L-Cysteine + [Enzyme]-cysteine <=> [Enzyme]-S-sulfanylcysteine. [Enzyme]-cysteine + L-Cysteine <=> [Enzyme]-S-sulfanylcysteine + L-Alanine (R07460, EC 2.8.1.7). Catalysed by cysteine desulfurase: nfs1 (120514467).
  3-Sulfino-L-alanine <=> Hypotaurine. 3-Sulfino-L-alanine <=> Hypotaurine + CO2 (R02466, EC 4.1.1.15, 4.1.1.29). Catalysed by glutamate decarboxylase: gad3, gad2, gad1b; sulfinoalanine decarboxylase / aspartate 1-decarboxylase: 120515838, csad.
  Taurine <=> L-Cysteate. L-Cysteate <=> Taurine + CO2 (R01682, EC 4.1.1.15, 4.1.1.29). Catalysed by glutamate decarboxylase: gad3, gad2, gad1b; sulfinoalanine decarboxylase / aspartate 1-decarboxylase: 120515838, csad.
  Hypotaurine <=> Taurine. Hypotaurine + NADPH + H+ + Oxygen <=> Taurine + NADP+ + H2O (R12959, EC 1.8.1.-). Catalysed by dimethylaniline monooxygenase (N-oxide forming) / hypotaurine monooxygenase: 120514557, 120514931, 120515028.
  Mercaptopyruvate <=> L-Cysteine. L-Cysteine + 2-Oxoglutarate <=> Mercaptopyruvate + Glutamate (R00896, EC 2.6.1.1). Catalysed by aspartate aminotransferase, cytoplasmic: 120539755, got1; aspartate aminotransferase, mitochondrial: got2a.
  Phosphoenolpyruvate <=> Pyruvate. Nucleoside triphosphate + Pyruvate <=> NDP + Phosphoenolpyruvate (R02320, EC 2.7.1.40). Catalysed by pyruvate kinase: 120537905, pkma.
  Oxaloacetate <=> L-Aspartate. L-Aspartate + H2O + Oxygen <=> Oxaloacetate + Ammonia + Hydrogen peroxide (R00357, EC 1.4.3.2). Catalysed by L-amino-acid oxidase: il4i1, 120536710.
  2-Oxoglutarate <=> Succinyl-CoA. 2-Oxoglutarate + CoA + NAD+ <=> Succinyl-CoA + CO2 + NADH + H+ (R08549, EC 1.2.1.105). Catalysed by 2-oxoglutarate dehydrogenase E1 component: ogdhb; dihydrolipoyl dehydrogenase: dldh; 2-oxoglutarate dehydrogenase E2 component (dihydrolipoamide succinyltransferase): dlst.
  D-Glutamate <=> D-Glutamine. D-Glutamine + H2O <=> D-Glutamate + Ammonia (R01579, EC 3.5.1.2). Catalysed by glutaminase: gls2b, glsb, glsl.
  D-Glutamate <=> 5-Oxo-D-proline. D-Glutamate <=> 5-Oxo-D-proline + H2O (R01583, EC 4.2.1.48). Catalysed by D-glutamate cyclase: 120518516, dglucy (120518648).
  trans,trans-Farnesyl diphosphate <=> Squalene. 2 trans,trans-Farnesyl diphosphate + NADPH + H+ <=> Squalene + 2 Diphosphate + NADP+ (R06223, EC 2.5.1.21). Catalysed by farnesyl-diphosphate farnesyltransferase: fdft1.
  Lanosterol <=> 4,4-Dimethyl-5alpha-cholesta-8,14,24-trien-3beta-ol. Lanosterol + 6 Reduced ferredoxin + 6 H+ + 3 Oxygen <=> 4,4-Dimethyl-5alpha-cholesta-8,14,24-trien-3beta-ol + Formate + 6 Oxidized ferredoxin + 4 H2O (R12323, EC 1.14.15.36). Catalysed by sterol 14alpha-demethylase: cyp51a1.
